I49 (AGStecher/OMM12-Resource): L-tryptophan degradation VI (via tryptamine)
Organism: Limosilactobacillus reuteri
18 reactions and 2 genes.

reaction | equation | compartment | EC | gene rule | PMID
Tryptamine:oxygen oxidoreductase(deaminating)(flavin-containing) | H2O + O2 + Tryptamine → NH3 + H2O2 + Indoleacetaldehyde | cytosol | 1.4.3.4, 1.4.3.9 | QQR14340_1 or QQR14627_1 | -
Tyramine:oxygen oxidoreductase(deaminating)(flavin-containing) | H2O + O2 + Tyramine → NH3 + H2O2 + 4-Hydroxyphenylacetaldehyde | cytosol | 1.4.3.4, 1.4.3.9 | QQR14340_1 or QQR14627_1 | -
Aminoacetone:oxygen oxidoreductase(deaminating)(flavin-containing) | H2O + O2 + Aminoacetone → NH3 + 2-Oxopropanal + H2O2 | cytosol | 1.4.3.4, 1.4.3.9 | QQR14340_1 or QQR14627_1 | -
4-[(1R)-2-Amino-1-hydroxyethyl]-1,2-benzenediol:oxygen oxidoreductase(deaminating)(flavin-containing) | H2O + O2 + Arterenol → NH3 + H2O2 + 3,4-Dihydroxymandelaldehyde | cytosol | 1.4.3.4, 1.4.3.9 | QQR14340_1 or QQR14627_1 | -
Phenethylamine:oxygen oxidoreductase (deaminating) | H2O + O2 + Phenethylamine → NH3 + H2O2 + alpha-Tolualdehyde | cytosol | 1.4.3.4, 1.4.3.9 | QQR14340_1 or QQR14627_1 | -
5-Hydroxytryptamine:oxygen oxidoreductase(deaminating)(flavin-containing) | H2O + O2 + Serotonin → NH3 + H2O2 + 5-Hydroxyindoleacetaldehyde | cytosol | 1.4.3.4, 1.4.3.9 | QQR14340_1 or QQR14627_1 | -
4-[(1R)-1-Hydroxy-2-(methylamino)ethyl]-1,2-benzenediol:oxygen oxidoreductase(deaminating)(flavin-containing) | H2O + O2 + L-Adrenaline → H2O2 + Methanamine + 3,4-Dihydroxymandelaldehyde | cytosol | 1.4.3.4, 1.4.3.9 | QQR14340_1 or QQR14627_1 | -
N-Acetylputrescine:oxygen oxidoreductase(deaminating)(flavin-containing) | H2O + O2 + N-Acetylputrescine → NH3 + H2O2 + N4-Acetylaminobutanal | cytosol | 1.4.3.4, 1.4.3.9 | QQR14340_1 or QQR14627_1 | -
4-(2-Aminoethyl)-1,2-benzenediol:oxygen oxidoreductase(deaminating)(flavin-containing) | H2O + O2 + Dopamine → NH3 + H2O2 + Protocatechuatealdehyde | cytosol | 1.4.3.4, 1.4.3.9 | QQR14340_1 or QQR14627_1 | -
N-Methylhistamine:oxygen oxidoreductase (deaminating) (copper-containing) | H2O + O2 + 3-Methylhistamine → NH3 + H2O2 + Methylimidazoleacetaldehyde | cytosol | 1.4.3.4, 1.4.3.9 | QQR14340_1 or QQR14627_1 | -
3-Methoxytyramine:oxygen oxidoreductase (deaminating) (copper-containing) | H2O + O2 + 3-Methoxytyramine → NH3 + H2O2 + 3-Methoxy-4-hydroxyphenylacetaldehyde | cytosol | 1.4.3.4, 1.4.3.9 | QQR14340_1 or QQR14627_1 | -
L-Normetanephrine:oxygen oxidoreductase (deaminating) (copper-containing) | H2O + O2 + L-Normetanephrine → NH3 + H2O2 + 3-Methoxy-4-hydroxyphenylglycolaldehyde | cytosol | 1.4.3.4, 1.4.3.9 | QQR14340_1 or QQR14627_1 | -
L-Metanephrine:oxygen oxidoreductase (deaminating) (flavin-containing) | H2O + O2 + L-Metanephrine → H2O2 + Methanamine + 3-Methoxy-4-hydroxyphenylglycolaldehyde | cytosol | 1.4.3.4, 1.4.3.9 | QQR14340_1 or QQR14627_1 | -
3-Hydroxykynurenamine:oxygen oxidoreductase(deaminating)(flavin-containing) | O2 + 3-Hydroxykynurenamine → NH3 + H2O2 + Quinoline-4,8-diol | cytosol | 1.4.3.4, 1.4.3.9 | QQR14340_1 or QQR14627_1 | -
5-Hydroxykynurenamine:oxygen oxidoreductase(deaminating)(flavin-containing) | O2 + 5-Hydroxykynurenamine → NH3 + H2O2 + Quinoline-4,6-diol | cytosol | 1.4.3.4, 1.4.3.9 | QQR14340_1 or QQR14627_1 | -
didemethylcitalopram:oxygen oxidoreductase(deaminating)(flavin-containing) | H2O + O2 + Didemethylcitalopram → NH3 + H2O2 + Citalopram aldehyde | cytosol | 1.4.3.4, 1.4.3.9 | QQR14340_1 or QQR14627_1 | -
Citalopram:oxygen oxidoreductase(deaminating)(flavin-containing) | H2O + O2 + Citalopram → H2O2 + Citalopram aldehyde + (CH3)2NH | cytosol | 1.4.3.4, 1.4.3.9 | QQR14340_1 or QQR14627_1 | -
Demethylcitalopram:oxygen oxidoreductase(deaminating)(flavin-containing) | H2O + O2 + Demethylcitalopram → H2O2 + Methanamine + Citalopram aldehyde | cytosol | 1.4.3.4, 1.4.3.9 | QQR14340_1 or QQR14627_1 | -

Genes: QQR14340_1, QQR14627_1